Reactions with no subsystem in Vibrio cholerae serotype O1 (strain ATCC 39541 / Ogawa 395 / O395) (part 3 of 5)
Subsystem of Path2Models BMID000000142214, a genome-scale metabolic model of Vibrio cholerae serotype O1 (strain ATCC 39541 / Ogawa 395 / O395). It holds 745 reactions and 531 genes.

304. MNXR27149_i, EC 1.1.1.-
   H(+) + 3-keto-beta-D-galactose + NADPH <-> beta-D-galactose + NADP(+)  (intracellular)

305. MNXR22117_i, EC 3.2.1.23
   H2O + XLXG xyloglucan oligosaccharide <-> beta-D-galactose + XXXG xyloglucan oligosaccharide  (intracellular)
   Genes: MetaCyc_GI4W_1985_MONOMER

306. MNXR61701_i, EC 3.2.1.23
   H2O + a beta-D-galactoside <-> beta-D-galactose + a non galactosylated galactose acceptor  (intracellular)
   Genes: MetaCyc_GI4W_1985_MONOMER

307. MNXR22118_i, EC 3.2.1.23
   2 H2O + XLLG xyloglucan oligosaccharide <-> 2 beta-D-galactose + XXXG xyloglucan oligosaccharide  (intracellular)
   Genes: MetaCyc_GI4W_1985_MONOMER

308. MNXR61892_i, EC 3.2.1.108, 3.2.1.23
   H2O + alpha-lactose <-> beta-D-glucose + beta-D-galactose  (intracellular)
   Genes: MetaCyc_GI4W_1985_MONOMER

309. MNXR39730_i, EC 2.4.1.25
   beta-D-glucose + alpha-maltotetraose <-> alpha-maltotriose + beta-maltose  (intracellular)
   Genes: MetaCyc_GI4W_2983_MONOMER

310. MNXR39720_i, EC 3.2.1.20
   H2O + alpha-maltotriose <-> beta-maltose + alpha-D-glucose  (intracellular)

311. MNXR62566_i, EC 2.4.1.25
   linear maltodextrin + alpha-D-glucose <-> linear maltodextrin + beta-maltose  (intracellular)
   Genes: MetaCyc_GI4W_2983_MONOMER

312. 1,4-alpha-D-Glucan:orthophosphate alpha-D-glucosyltransferase (MNXR59286_i), EC 2.4.1.1
   linear maltodextrin + phosphate <-> linear maltodextrin + alpha-D-glucose 1-phosphate(2-)  (intracellular)
   Genes: MetaCyc_GI4W_2984_MONOMER

313. MNXR37313_i
   beta-D-glucose 1-phosphate(2-) <-> alpha-D-glucose 1-phosphate(2-)  (intracellular)

314. MNXR63885_i, EC 2.4.1.1
   phosphate + alpha-D-glucose <-> alpha-D-glucose 1-phosphate(2-) + alpha-D-glucose  (intracellular)
   Genes: MetaCyc_GI4W_2984_MONOMER

315. MNXR22483_i, EC 2.4.1.25
   a long-linear glucan + alpha-D-glucose <-> a short glucan  (intracellular)
   Genes: MetaCyc_GI4W_2983_MONOMER

316. MNXR22480_i, EC 3.2.1.1
   H2O + a long-linear glucan <-> a short glucan  (intracellular)
   Genes: MetaCyc_GI4W_3242_MONOMER or MetaCyc_GI4W_3839_MONOMER

317. MNXR61970_i, EC 2.4.1.18
   alpha-D-glucose <-> glycogen  (intracellular)
   Genes: MetaCyc_GI4W_2982_MONOMER

318. MNXR37145_i, EC 2.4.1.1
   alpha-maltotetraose + alpha-D-glucose 1-phosphate(2-) <-> glycogen + phosphate  (intracellular)
   Genes: MetaCyc_GI4W_2984_MONOMER

319. MNXR61973_i, EC 2.4.1.1
   limit dextrin + alpha-D-glucose 1-phosphate(2-) <-> glycogen + phosphate  (intracellular)
   Genes: MetaCyc_GI4W_2984_MONOMER

320. MNXR22897_i, EC 2.4.1.18
   glycogen <-> a glucosylated glycogenin  (intracellular)
   Genes: MetaCyc_GI4W_2982_MONOMER

321. MNXR61869_i, EC 3.2.1.1
   H2O + alpha-D-glucose <-> alpha-maltopentaose + alpha-D-glucose  (intracellular)
   Genes: MetaCyc_GI4W_3242_MONOMER or MetaCyc_GI4W_3839_MONOMER

322. MNXR61972_i, EC 2.4.1.21
   ADP + alpha-D-glucose <-> ADP-D-glucose + alpha-D-glucose  (intracellular)
   Genes: MetaCyc_GI4W_1417_MONOMER

323. MNXR61734_i, EC 3.2.1.1, 3.2.1.98
   H2O + alpha-D-glucose <-> alpha-maltohexaose + alpha-D-glucose  (intracellular)
   Genes: MetaCyc_GI4W_3242_MONOMER or MetaCyc_GI4W_3839_MONOMER

324. MNXR63373_i, EC 2.4.1.18
   alpha-D-glucose <-> starch  (intracellular)
   Genes: MetaCyc_GI4W_2982_MONOMER

325. MNXR22478_i, EC 3.2.1.1
   starch + H2O <-> a large-branched glucan  (intracellular)
   Genes: MetaCyc_GI4W_3242_MONOMER or MetaCyc_GI4W_3839_MONOMER

326. MNXR22479_i, EC 3.2.1.41
   a large-branched glucan + H2O <-> a long-linear glucan  (intracellular)
   Genes: MetaCyc_GI4W_2333_MONOMER

327. MNXR37629_i, EC 2.4.1.1
   a long-linear glucan + phosphate <-> a long-linear glucan + alpha-D-glucose 1-phosphate(2-)  (intracellular)
   Genes: MetaCyc_GI4W_2984_MONOMER

328. MNXR37560_i, EC 2.4.1.1
   a linear malto-oligosaccharide + phosphate <-> a linear malto-oligosaccharide + alpha-D-glucose 1-phosphate(2-)  (intracellular)
   Genes: MetaCyc_GI4W_2984_MONOMER

329. MNXR37839_i, EC 2.4.1.1
   alpha-D-glucose 1-phosphate(2-) <-> a debranched limit dextrin + phosphate  (intracellular)
   Genes: MetaCyc_GI4W_2984_MONOMER

330. MNXR63884_i, EC 3.2.1.33
   H2O + limit dextrin <-> alpha-maltotetraose + a debranched limit dextrin  (intracellular)
   Genes: MetaCyc_GI4W_3077_MONOMER

331. MNXR19762_i, EC 3.2.1.33
   beta-D-glucose + a debranched limit dextrin <-> a limit dextrin with short branches + H2O  (intracellular)

332. MNXR63669_i, EC 2.4.1.25
   limit dextrin <-> a limit dextrin with short branches  (intracellular)
   Genes: MetaCyc_GI4W_2983_MONOMER

333. MNXR39737_i, EC 2.4.1.1
   alpha-maltotriose + alpha-D-glucose 1-phosphate(2-) <-> alpha-maltotetraose + phosphate  (intracellular)
   Genes: MetaCyc_GI4W_2984_MONOMER

334. MNXR61672_i, EC 3.2.1.1
   starch + H2O <-> glucose + beta-maltose  (intracellular)
   Genes: MetaCyc_GI4W_3242_MONOMER or MetaCyc_GI4W_3839_MONOMER

335. MNXR62592_i, EC 2.4.1.25
   alpha-maltotriose + glucan <-> D-glucopyranose + glucan  (intracellular)
   Genes: MetaCyc_GI4W_2983_MONOMER

336. MNXR59098_i, EC 3.2.1.135, 3.2.1.41, 3.2.1.54
   H2O + pullulans <-> alpha-maltotriose  (intracellular)
   Genes: MetaCyc_GI4W_2333_MONOMER

337. MNXR61839_i, EC 3.2.1.86
   H2O + 6-phosphonato-beta-D-glucosyl-(1->4)-D-glucose(2-) <-> beta-D-glucose + beta-D-glucose 6-phosphate(2-)  (intracellular)
   Genes: MetaCyc_GI4W_993_MONOMER or MetaCyc_GI4W_1255_MONOMER

338. MNXR24841_i, EC 3.2.1.93
   H2O + alpha,alpha-trehalose 6-phosphate(2-) <-> beta-D-glucose + beta-D-glucose 6-phosphate(2-)  (intracellular)
   Genes: MetaCyc_GI4W_532_MONOMER

339. 3-Ketolactose galactohydrolase (MNXR59713_i), EC 3.2.1.23
   H2O + 3'-ketolactose <-> beta-D-glucose + 3-keto-beta-D-galactose  (intracellular)
   Genes: MetaCyc_GI4W_1985_MONOMER

340. MNXR19759_i, EC 3.2.1.26
   beta-D-fructofuranose + beta-D-glucose 6-phosphate(2-) <-> sucrose 6(F)-phosphate(2-) + H2O  (intracellular)
   Genes: MetaCyc_GI4W_3462_MONOMER

341. MNXR8754_i, EC 5.1.3.3, 5.1.3.-
   beta-D-galactose <-> alpha-D-galactose  (intracellular)
   Genes: MetaCyc_GI4W_1286_MONOMER

342. MNXR20373_i, EC 2.7.1.6
   H(+) + alpha-D-galactose 1-phosphate(2-) + ADP <-> ATP + alpha-D-galactose  (intracellular)
   Genes: MetaCyc_GI4W_1287_MONOMER

343. MNXR22116_i, EC 3.2.1.23
   H2O + XXLG xyloglucan oligosaccharide <-> beta-D-galactose + XXXG xyloglucan oligosaccharide  (intracellular)
   Genes: MetaCyc_GI4W_1985_MONOMER

344. MNXR22990_i, EC 1.3.1.34
   H(+) + NADPH + a trans-2,trans-4-dienoyl-CoA <-> a trans-2-enoyl-CoA + NADP(+)  (intracellular)
   Genes: MetaCyc_GI4W_1663_MONOMER

345. MNXR22955_i, EC 5.3.3.8
   a trans-2-enoyl-CoA <-> a trans-3-enoyl-CoA  (intracellular)
   Genes: MetaCyc_GI4W_2571_MONOMER

346. MNXR22202_i, EC 1.3.1.34
   NADPH + a trans-2,trans-4-dienoyl-CoA <-> NADP(+) + a trans-3-enoyl-CoA  (intracellular)
   Genes: MetaCyc_GI4W_1663_MONOMER

347. MNXR3146_i, EC 1.1.1.86
   H(+) + (S)-2-hydroxy-2-ethyl-3-oxobutanoate + NADPH <-> (2R,3R)-2,3-dihydroxy-3-methylpentanoate + NADP(+)  (intracellular)
   Genes: MetaCyc_GI4W_2578_MONOMER

348. protein-dithiol:NADP+ oxidoreductase (MNXR7442_i), EC 1.8.1.8
   H(+) + [protein]-disulfide + NADPH <-> [protein]-dithiol + NADP(+)  (intracellular)
   Genes: MetaCyc_GI4W_2334_MONOMER

349. MNXR5632_i, EC 1.1.1.-, 1.1.1.42
   H(+) + oxalatosuccinate(3-) + NADPH <-> D-threo-isocitrate(3-) + NADP(+)  (intracellular)
   Genes: MetaCyc_GI4W_805_MONOMER

350. MNXR444_i, EC 4.2.1.3
   H2O + cis-aconitate(3-) <-> D-threo-isocitrate(3-)  (intracellular)
   Genes: MetaCyc_GI4W_242_MONOMER or MetaCyc_GI4W_1044_MONOMER

351. MNXR20300_i, EC 1.3.1.34
   H(+) + trans-Δ2, cis-Δ4-decadienoyl-CoA + NADPH <-> NADP(+) + trans-dec-2-enoyl-CoA  (intracellular)
   Genes: MetaCyc_GI4W_1663_MONOMER

352. MNXR21510_i, EC 1.1.1.100
   H(+) + a 3-oxo-pimelyl-[acp] methyl ester + NADPH <-> a 3R-hydroxypimelyl-[acp] methyl ester + NADP(+)  (intracellular)
   Genes: MetaCyc_GI4W_1692_MONOMER

353. MNXR21511_i, EC 4.2.1.59
   a 3R-hydroxypimelyl-[acp] methyl ester <-> an enoylpimelyl-[acp] methyl ester + H2O  (intracellular)

354. MNXR21512_i, EC 1.3.1.10
   H(+) + an enoylpimelyl-[acp] methyl ester + NADPH <-> a pimelyl-[acp] methyl ester + NADP(+)  (intracellular)

355. MNXR21513_i, EC 3.1.1.85
   H(+) + a pimelyl-[acp] + methanol <-> a pimelyl-[acp] methyl ester + H2O  (intracellular)
   Genes: MetaCyc_GI4W_2350_MONOMER

356. MNXR20969_i, EC 1.1.1.100
   H(+) + a 3-oxo-cis-Δ9-hexadecenoyl-[acp] + NADPH <-> a 3R-hydroxy cis Δ9-hexadecenoyl-[acp] + NADP(+)  (intracellular)
   Genes: MetaCyc_GI4W_1692_MONOMER

357. MNXR20970_i, EC 4.2.1.59
   a 3R-hydroxy cis Δ9-hexadecenoyl-[acp] <-> a trans-Δ3-cis-Δ9-hexadecenoyl-[acp] + H2O  (intracellular)

358. MNXR20971_i, EC 1.3.1.10
   H(+) + a trans-Δ3-cis-Δ9-hexadecenoyl-[acp] + NADPH <-> NADP(+) + a palmitoleoyl-[acp]  (intracellular)

359. MNXR36778_i, EC 2.3.1.179
   a 3-oxo-cis-vaccenoyl-[acp] + CO(2) + holo-[acyl-carrier protein] <-> a palmitoleoyl-[acp] + a malonyl-[acp]  (intracellular)
   Genes: MetaCyc_GI4W_1690_MONOMER

360. MNXR37888_i, EC 3.1.2.14
   H2O + a palmitoleoyl-[acp] <-> H(+) + holo-[acyl-carrier protein] + palmitoleate  (intracellular)

361. MNXR64055_i, EC 2.3.1.179
   a cis,cis-delta17,35-C54:2-[acp] + a malonyl-[acp] <-> a cis,cis-delta19,37-3-oxo-C56:2-[acp] + CO(2) + holo-[acyl-carrier protein]  (intracellular)
   Genes: MetaCyc_GI4W_1690_MONOMER

362. MNXR64059_i, EC 1.1.1.100
   H(+) + a cis,cis-delta19,37-3-oxo-C56:2-[acp] + NADPH <-> a cis,cis-delta19,37-3-hydroxy-C56:2-[acp] + NADP(+)  (intracellular)
   Genes: MetaCyc_GI4W_1692_MONOMER

363. MNXR64075_i, EC 1.1.1.100
   H(+) + a cis,cis-delta11,23-3-oxo-C42:2-[acp] + NADPH <-> a cis,cis-delta11,23-3-hydroxyC42:2-[acp] + NADP(+)  (intracellular)
   Genes: MetaCyc_GI4W_1692_MONOMER

364. MNXR23871_i, EC 1.1.1.100
   H(+) + NADPH + a 3-oxo-decanoyl-[acp] <-> NADP(+) + an (R)-3-hydroxydecanoyl-[acp]  (intracellular)
   Genes: MetaCyc_GI4W_1692_MONOMER

365. MNXR20342_i, EC 4.2.1.59
   H2O + a trans-Δ2-decenoyl-[acp] <-> an (R)-3-hydroxydecanoyl-[acp]  (intracellular)

366. FABAUNSATDEHYDR-RXN
   an (R)-3-hydroxydecanoyl-[acp] <-> a trans-Δ2-decenoyl-[acp] + H2O  (intracellular)
   Genes: MetaCyc_GI4W_1181_MONOMER

367. MNXR20037_i, EC 5.3.3.14
   a cis-Δ3-decenoyl-[acp] <-> a trans-Δ2-decenoyl-[acp]  (intracellular)

368. MNXR64021_i, EC 1.1.1.100
   H(+) + a cis-delta11-3-oxo-C30:1-[acp] + NADPH <-> a cis-delta11-3-hydroxyC30:1-[acp] + NADP(+)  (intracellular)
   Genes: MetaCyc_GI4W_1692_MONOMER

369. MNXR23878_i, EC 1.1.1.100
   H(+) + NADPH + a 3-oxo-myristoyl-[acp] <-> NADP(+) + an (3R)-3-hydroxymyristoyl-[acp]  (intracellular)
   Genes: MetaCyc_GI4W_1692_MONOMER

370. MNXR38095_i, EC 2.3.1.129
   UDP-N-acetyl-alpha-D-glucosamine(2-) + an (3R)-3-hydroxymyristoyl-[acp] <-> UDP-3-O-[(3R)-3-hydroxytetradecanoyl]-N-acetyl-alpha-D-glucosamine + holo-[acyl-carrier protein]  (intracellular)
   Genes: MetaCyc_GI4W_1907_MONOMER

371. MNXR64046_i, EC 2.3.1.179
   a cis,cis-delta11,23-C42:2-[acp] + a malonyl-[acp] <-> a cis,cis-delta13,25-3-oxo-C44:2-[acp] + CO(2) + holo-[acyl-carrier protein]  (intracellular)
   Genes: MetaCyc_GI4W_1690_MONOMER

372. MNXR64031_i, EC 1.1.1.100
   H(+) + a cis,cis-delta13,25-3-oxo-C44:2-[acp] + NADPH <-> a cis,cis-delta13,25-3-hydroxyC44:2-[acp] + NADP(+)  (intracellular)
   Genes: MetaCyc_GI4W_1692_MONOMER

373. MNXR64085_i, EC 1.1.1.100
   H(+) + a cis,cis-delta11,29-3-oxo-C48:2-[acp] + NADPH <-> a cis,cis-delta11,29-3-hydroxy C48:2-[acp] + NADP(+)  (intracellular)
   Genes: MetaCyc_GI4W_1692_MONOMER

374. MNXR64037_i, EC 1.1.1.100
   H(+) + a cis,cis-delta9,21-3-oxo-C40:2-[acp] + NADPH <-> a cis,cis-delta9,21-3-hydroxyC40:2-[acp] + NADP(+)  (intracellular)
   Genes: MetaCyc_GI4W_1692_MONOMER

375. MNXR64051_i, EC 1.1.1.100
   H(+) + a cis-delta15-3-oxo-C34:1-[acp] + NADPH <-> a cis-delta15-3-hydroxyC34:1-[acp] + NADP(+)  (intracellular)
   Genes: MetaCyc_GI4W_1692_MONOMER

376. MNXR64011_i, EC 1.1.1.100
   H(+) + a cis,cis-delta13,31-3-oxo-C50:2-[acp] + NADPH <-> a cis,cis-delta13,31-3-hydroxy C50:2-[acp] + NADP(+)  (intracellular)
   Genes: MetaCyc_GI4W_1692_MONOMER

377. MNXR62742_i, EC 1.1.1.100
   H(+) + NADPH + a 3-oxo-docosapentaenoyl [acp] <-> NADP(+) + 3R-hydroxy-docosapentaenoyl [acp]  (intracellular)
   Genes: MetaCyc_GI4W_1692_MONOMER

378. MNXR24442_i, EC 1.1.1.100
   NADPH + a 3-oxo-behenoyl-[acp] <-> NADP(+) + a (R)-3-hydroxybehenoyl-[acp]  (intracellular)
   Genes: MetaCyc_GI4W_1692_MONOMER

379. MNXR19616_i, EC 1.1.1.100
   H(+) + NADPH + a 3-oxoacyl-[acp] <-> NADP(+) + a (3R)-3-hydroxyacyl-[acyl-carrier protein]  (intracellular)
   Genes: MetaCyc_GI4W_1692_MONOMER

380. MNXR19611_i, EC 4.2.1.59
   H2O + a trans-2-enoyl-[acyl-carrier protein] <-> a (3R)-3-hydroxyacyl-[acyl-carrier protein]  (intracellular)

381. MNXR62721_i, EC 1.1.1.-
   H(+) + NADPH + (8Z,11Z,14Z)-3-oxoicosa-8,11,14-trienoyl-CoA <-> NADP(+) + 3-hydroxy-dihomo γ-linolenoyl-CoA  (intracellular)
   Genes: MetaCyc_GI4W_1692_MONOMER

382. MNXR21508_i, EC 1.3.1.10
   H(+) + an enoylglutaryl-[acp] methyl ester + NADPH <-> a glutaryl-[acp] methyl ester + NADP(+)  (intracellular)

383. MNXR37413_i, EC 2.3.1.41
   a 3-oxo-pimelyl-[acp] methyl ester + CO(2) + holo-[acyl-carrier protein] <-> a glutaryl-[acp] methyl ester + a malonyl-[acp]  (intracellular)
   Genes: MetaCyc_GI4W_1694_MONOMER or MetaCyc_GI4W_1776_MONOMER or MetaCyc_GI4W_3552_MONOMER

384. MNXR64084_i, EC 2.3.1.41
   a cis-delta15-C34:1-[acp] + a malonyl-[acp] <-> a cis-delta17-3-oxo-C36:1-[acp] + CO(2) + holo-[acyl-carrier protein]  (intracellular)
   Genes: MetaCyc_GI4W_1694_MONOMER or MetaCyc_GI4W_1776_MONOMER or MetaCyc_GI4W_3552_MONOMER

385. MNXR64086_i, EC 1.1.1.100
   H(+) + a cis-delta17-3-oxo-C36:1-[acp] + NADPH <-> a cis-delta17-3-hydroxyC36:1-[acp] + NADP(+)  (intracellular)
   Genes: MetaCyc_GI4W_1692_MONOMER

386. MNXR23861_i, EC 1.1.1.100
   H(+) + NADPH + an acetoacetyl-[acp] <-> NADP(+) + a (R)-3-hydroxybutanoyl-[acp]  (intracellular)
   Genes: MetaCyc_GI4W_1692_MONOMER

387. MNXR20006_i, EC 4.2.1.59
   H2O + a crotonyl-[acp] <-> a (R)-3-hydroxybutanoyl-[acp]  (intracellular)

388. MNXR20965_i, EC 1.1.1.100
   H(+) + a 3-oxo-cis-Δ7-tetradecenoyl-[acp] + NADPH <-> a 3R-hydroxy cis Δ7-tetradecenoyl-[acp] + NADP(+)  (intracellular)
   Genes: MetaCyc_GI4W_1692_MONOMER

389. MNXR20966_i, EC 4.2.1.59
   a 3R-hydroxy cis Δ7-tetradecenoyl-[acp] <-> a trans-Δ3-cis-Δ7-tetradecenoyl-[acp] + H2O  (intracellular)

390. MNXR20967_i, EC 1.3.1.10
   H(+) + a trans-Δ3-cis-Δ7-tetradecenoyl-[acp] + NADPH <-> a cis-Δ7-tetradecenoyl-[acp] + NADP(+)  (intracellular)

391. MNXR37316_i, EC 2.3.1.41
   a 3-oxo-cis-Δ9-hexadecenoyl-[acp] + CO(2) + holo-[acyl-carrier protein] <-> a cis-Δ7-tetradecenoyl-[acp] + a malonyl-[acp]  (intracellular)
   Genes: MetaCyc_GI4W_1694_MONOMER or MetaCyc_GI4W_1776_MONOMER or MetaCyc_GI4W_3552_MONOMER

392. MNXR37931_i
   a cis-Δ3-decenoyl-[acp] + a malonyl-[acp] <-> a 3-oxo-cis-Δ5-dodecenoyl-[acp] + CO(2) + holo-[acyl-carrier protein]  (intracellular)

393. MNXR24130_i, EC 1.1.1.100
   H(+) + a 3-oxo-cis-Δ5-dodecenoyl-[acp] + NADPH <-> a 3R-hydroxy cis Δ5-dodecenoyl-[acp] + NADP(+)  (intracellular)
   Genes: MetaCyc_GI4W_1692_MONOMER

394. MNXR24131_i, EC 4.2.1.59
   a trans-Δ3-cis-Δ5-dodecenoyl-[acp] + H2O <-> a 3R-hydroxy cis Δ5-dodecenoyl-[acp]  (intracellular)

395. MNXR64091_i, EC 1.1.1.100
   H(+) + a cis,cis-delta19,31-3-oxo-C50:2-[acp] + NADPH <-> a cis,cis-delta19,31-3-hydroxyC50:2-[acp] + NADP(+)  (intracellular)
   Genes: MetaCyc_GI4W_1692_MONOMER

396. MNXR23932_i, EC 1.1.1.100
   H(+) + a 3-oxo-stearoyl-[acp] + NADPH <-> a (R)-3-hydroxystearoyl-[acp] + NADP(+)  (intracellular)
   Genes: MetaCyc_GI4W_1692_MONOMER

397. MNXR23933_i, EC 4.2.1.59
   a trans-octadec-2-enoyl-[acp] + H2O <-> a (R)-3-hydroxystearoyl-[acp]  (intracellular)

398. MNXR23892_i, EC 1.1.1.100
   H(+) + a 3-oxo-cis-vaccenoyl-[acp] + NADPH <-> a (R)-3-hydroxy-cis-vaccenoyl-[acp] + NADP(+)  (intracellular)
   Genes: MetaCyc_GI4W_1692_MONOMER

399. MNXR23893_i, EC 4.2.1.59
   a (R)-3-hydroxy-cis-vaccenoyl-[acp] <-> a cis-vaccen-2-enoyl-[acp] + H2O  (intracellular)

400. MNXR23894_i
   H(+) + a cis-vaccen-2-enoyl-[acp] + NADPH <-> a cis-vaccenoyl-[acp] + NADP(+)  (intracellular)

401. MNXR37890_i, EC 3.1.2.14
   H(+) + cis-vaccenate + holo-[acyl-carrier protein] <-> a cis-vaccenoyl-[acp] + H2O  (intracellular)

402. MNXR21506_i, EC 1.1.1.100
   H(+) + a 3-oxo-glutaryl-[acp] methyl ester + NADPH <-> a 3R-hydroxyglutaryl-[acp] methyl ester + NADP(+)  (intracellular)
   Genes: MetaCyc_GI4W_1692_MONOMER

403. MNXR21507_i, EC 4.2.1.59
   a 3R-hydroxyglutaryl-[acp] methyl ester <-> an enoylglutaryl-[acp] methyl ester + H2O  (intracellular)

404. MNXR64074_i, EC 1.1.1.100
   H(+) + a cis,cis-delta21,39-3-oxo-C58:2-[acp] + NADPH <-> a cis,cis-delta21,39-3-hydroxyC58:2-[acp] + NADP(+)  (intracellular)
   Genes: MetaCyc_GI4W_1692_MONOMER

405. MNXR64080_i, EC 1.1.1.100
   H(+) + a cis-delta5-3-oxo-C24:1-[acp] + NADPH <-> a cis-delta5-3-hydroxyC24:1-[acp] + NADP(+)  (intracellular)
   Genes: MetaCyc_GI4W_1692_MONOMER

406. MNXR64052_i, EC 1.1.1.100
   H(+) + a cis-delta7-3-oxo-C26:1-[acp] + NADPH <-> a cis-delta7-3-hydroxyC26:1-[acp] + NADP(+)  (intracellular)
   Genes: MetaCyc_GI4W_1692_MONOMER

407. MNXR64073_i, EC 1.1.1.100
   H(+) + a cis,cis-delta9,27-3-oxo-C46:2-[acp] + NADPH <-> a cis,cis-delta9,27-3-hydroxyC46:2-[acp] + NADP(+)  (intracellular)
   Genes: MetaCyc_GI4W_1692_MONOMER

408. MNXR64079_i, EC 1.1.1.100
   H(+) + a cis,cis-delta17,29-3-oxo-C48:2-[acp] + NADPH <-> a cis,cis-delta17,29-3-hydroxyC48:2-[acp] + NADP(+)  (intracellular)
   Genes: MetaCyc_GI4W_1692_MONOMER

409. MNXR64039_i, EC 1.1.1.100
   H(+) + a cis-delta13-3-oxo-C32:1-[acp] + NADPH <-> a cis-delta13-3-hydroxyC32:1-[acp] + NADP(+)  (intracellular)
   Genes: MetaCyc_GI4W_1692_MONOMER

410. MNXR23864_i, EC 1.1.1.100
   H(+) + NADPH + a 3-oxo-hexanoyl-[acp] <-> an (R)-3-hydroxyhexanoyl-[acp] + NADP(+)  (intracellular)
   Genes: MetaCyc_GI4W_1692_MONOMER

411. MNXR23865_i, EC 4.2.1.59
   H2O + a trans hex-2-enoyl-[acp] <-> an (R)-3-hydroxyhexanoyl-[acp]  (intracellular)

412. MNXR64024_i, EC 1.1.1.100
   H(+) + a cis,cis-delta5,23-3-oxo-C42:2-[acp] + NADPH <-> a cis,cis-delta5,23-3-hydroxyC42:2-[acp] + NADP(+)  (intracellular)
   Genes: MetaCyc_GI4W_1692_MONOMER

413. MNXR23882_i, EC 1.1.1.100
   H(+) + NADPH + a 3-oxo-palmitoyl-[acp] <-> an (R)-3-hydroxypalmitoyl-[acp] + NADP(+)  (intracellular)
   Genes: MetaCyc_GI4W_1692_MONOMER

414. MNXR20008_i, EC 4.2.1.59
   H2O + a trans hexadecenoyl-[acp] <-> an (R)-3-hydroxypalmitoyl-[acp]  (intracellular)

415. MNXR62733_i, EC 1.1.1.100
   H(+) + NADPH + 3-oxo-eicosatrienoyl-CoA <-> NADP(+) + 3-hydroxy-eicosatrienoyl-CoA  (intracellular)
   Genes: MetaCyc_GI4W_1692_MONOMER

416. MNXR23888_i, EC 1.1.1.100
   H(+) + a 3-oxo-petroslinoyl-[acp] + NADPH <-> a (R)-3-hydroxypetroselinoyl-[acp] + NADP(+)  (intracellular)
   Genes: MetaCyc_GI4W_1692_MONOMER

417. MNXR64012_i, EC 1.1.1.100
   H(+) + a cis-delta19-3-oxo-C38:1-[acp] + NADPH <-> a cis-delta19-3-hydroxyC38:1-[acp] + NADP(+)  (intracellular)
   Genes: MetaCyc_GI4W_1692_MONOMER

418. MNXR64056_i, EC 1.1.1.100
   H(+) + a cis,cis-delta7,25-3-oxo-C44:2-[acp] + NADPH <-> a cis,cis-delta7,25-3-hydroxyC44:2-[acp] + NADP(+)  (intracellular)
   Genes: MetaCyc_GI4W_1692_MONOMER

419. MNXR20331_i, EC 1.3.1.10
   H(+) + a trans-2-enoyl-[acyl-carrier protein] + NADPH <-> NADP(+) + a 2,3,4-saturated fatty acyl-[acp]  (intracellular)

420. MNXR63931_i, EC 2.3.1.51
   a 1,2-diacylglycerol-3-phosphate + holo-[acyl-carrier protein] <-> 1-acyl-sn-glycerol 3-phosphate + a 2,3,4-saturated fatty acyl-[acp]  (intracellular)
   Genes: MetaCyc_GI4W_2155_MONOMER

421. acyl-ACP:1-acyl-sn-glycerol-3-phosphate 2-O-acyltransferase (MNXR61131_i), EC 2.3.1.51
   a 1,2-diacylglycerol-3-phosphate + holo-[acyl-carrier protein] <-> 1-acyl-sn-glycerol 3-phosphate + acyl-[acyl-carrier protein]  (intracellular)
   Genes: MetaCyc_GI4W_2155_MONOMER

422. acyl-ACP:sn-glycerol-3-phosphate 1-O-acyltransferase (MNXR61130_i), EC 2.3.1.15
   sn-glycerol 3-phosphate(2-) + acyl-[acyl-carrier protein] <-> 1-acyl-sn-glycerol 3-phosphate + holo-[acyl-carrier protein]  (intracellular)
   Genes: MetaCyc_GI4W_168_MONOMER or MetaCyc_GI4W_1695_MONOMER or MetaCyc_GI4W_2466_MONOMER

423. MNXR64048_i, EC 2.3.1.179
   a cis,cis-delta5,23-C42:2-[acp] + a malonyl-[acp] <-> a cis,cis-delta7,25-3-oxo-C44:2-[acp] + CO(2) + holo-[acyl-carrier protein]  (intracellular)
   Genes: MetaCyc_GI4W_1690_MONOMER

424. RXN-12993
   a linolenoyl [acp] + a malonyl-[acp] <-> 3-oxo-eicosatrienoyl [acp]: + holo-[acyl-carrier protein] + CO(2)  (intracellular)

425. MNXR61508_i, EC 2.3.1.41
   CO(2) + a 3-oxoacyl-[acp] + holo-[acyl-carrier protein] <-> a malonyl-[acp] + acyl-[acyl-carrier protein]  (intracellular)
   Genes: MetaCyc_GI4W_1694_MONOMER or MetaCyc_GI4W_1776_MONOMER or MetaCyc_GI4W_3552_MONOMER

426. MNXR64045_i, EC 2.3.1.41
   a cis-delta5-C24:1-[acp] + a malonyl-[acp] <-> a cis-delta7-3-oxo-C26:1-[acp] + CO(2) + holo-[acyl-carrier protein]  (intracellular)
   Genes: MetaCyc_GI4W_1694_MONOMER or MetaCyc_GI4W_1776_MONOMER or MetaCyc_GI4W_3552_MONOMER

427. MNXR64009_i, EC 2.3.1.41
   a cis-delta17-C36:1-[acp] + a malonyl-[acp] <-> a cis-delta19-3-oxo-C38:1-[acp] + CO(2) + holo-[acyl-carrier protein]  (intracellular)
   Genes: MetaCyc_GI4W_1694_MONOMER or MetaCyc_GI4W_1776_MONOMER or MetaCyc_GI4W_3552_MONOMER

428. MNXR64023_i, EC 2.3.1.179
   a cis,cis-delta7,19-C38:2-[acp] + a malonyl-[acp] <-> a cis,cis-delta9,21-3-oxo-C40:2-[acp] + CO(2) + holo-[acyl-carrier protein]  (intracellular)
   Genes: MetaCyc_GI4W_1690_MONOMER

429. MNXR64087_i, EC 2.3.1.179
   a cis,cis-delta17,29-C48:2-[acp] + a malonyl-[acp] <-> a cis,cis-delta19,31-3-oxo-C50:2-[acp] + CO(2) + holo-[acyl-carrier protein]  (intracellular)
   Genes: MetaCyc_GI4W_1690_MONOMER

430. MNXR37882_i, EC 2.3.1.41
   CO(2) + a 3-oxo-decanoyl-[acp] + holo-[acyl-carrier protein] <-> an octanoyl-[acp] + a malonyl-[acp]  (intracellular)
   Genes: MetaCyc_GI4W_1694_MONOMER or MetaCyc_GI4W_1776_MONOMER or MetaCyc_GI4W_3552_MONOMER

431. MNXR63794_i, EC 2.3.1.41
   H(+) + an octanoyl-[acp] + malonyl-CoA <-> CoA + CO(2) + a 3-oxo-decanoyl-[acp]  (intracellular)
   Genes: MetaCyc_GI4W_1694_MONOMER or MetaCyc_GI4W_1776_MONOMER or MetaCyc_GI4W_3552_MONOMER

432. MNXR20389_i, EC 1.4.4.2
   glycine + a [glycine-cleavage complex H protein] N6-lipoyl-L-lysine <-> a [glycine-cleavage complex H protein] N6-aminomethyldihydrolipoyl-L-lysine + CO(2)  (intracellular)
   Genes: MetaCyc_GI4W_3815_MONOMER

433. MNXR20390_i, EC 2.1.2.10
   a [glycine-cleavage complex H protein] N6-aminomethyldihydrolipoyl-L-lysine + (6S)-5,6,7,8-tetrahydrofolate <-> a [glycine-cleavage complex H protein] N6-dihydrolipoyl-L-lysine + NH4(+) + (6R)-5,10-methylenetetrahydrofolate  (intracellular)
   Genes: MetaCyc_GI4W_3809_MONOMER

434. MNXR23378_i, EC 1.8.1.4
   H(+) + NADH(2-) + a [glycine-cleavage complex H protein] N6-lipoyl-L-lysine <-> a [glycine-cleavage complex H protein] N6-dihydrolipoyl-L-lysine + NAD(+)  (intracellular)
   Genes: MetaCyc_GI4W_2056_MONOMER or MetaCyc_GI4W_2275_MONOMER

435. MNXR23948_i, EC 1.3.1.9
   H(+) + NADH(2-) + a crotonyl-[acp] <-> a butyryl-[acp] + NAD(+)  (intracellular)

436. MNXR63792_i, EC 2.3.1.41
   H(+) + a butyryl-[acp] + malonyl-CoA <-> CoA + CO(2) + a 3-oxo-hexanoyl-[acp]  (intracellular)
   Genes: MetaCyc_GI4W_1694_MONOMER or MetaCyc_GI4W_1776_MONOMER or MetaCyc_GI4W_3552_MONOMER

437. MNXR37880_i, EC 2.3.1.41
   CO(2) + a 3-oxo-hexanoyl-[acp] + holo-[acyl-carrier protein] <-> a butyryl-[acp] + a malonyl-[acp]  (intracellular)
   Genes: MetaCyc_GI4W_1694_MONOMER or MetaCyc_GI4W_1776_MONOMER or MetaCyc_GI4W_3552_MONOMER

438. MNXR64030_i, EC 2.3.1.179
   a cis,cis-delta3,15-C34:2-[acp] + a malonyl-[acp] <-> a cis,cis-delta5,17-3-oxo-C36:2-[acp] + CO(2) + holo-[acyl-carrier protein]  (intracellular)
   Genes: MetaCyc_GI4W_1690_MONOMER

439. MNXR64058_i, EC 1.1.1.100
   H(+) + a cis,cis-delta5,17-3-oxo-C36:2-[acp] + NADPH <-> a cis,cis-delta5,17-3-hydroxyC36:2[acp] + NADP(+)  (intracellular)
   Genes: MetaCyc_GI4W_1692_MONOMER

440. MNXR23868_i, EC 1.1.1.100
   H(+) + NADPH + a 3-oxo-octanoyl-[acp] <-> a (R)-3-hydroxyoctanoyl-[acp] + NADP(+)  (intracellular)
   Genes: MetaCyc_GI4W_1692_MONOMER

441. MNXR20007_i, EC 4.2.1.59
   H2O + a trans oct-2-enoyl-[acp] <-> a (R)-3-hydroxyoctanoyl-[acp]  (intracellular)

442. MNXR64065_i, EC 1.1.1.100
   H(+) + a cis,cis-delta15,27-3-oxo-C46:2-[acp] + NADPH <-> a cis,cis-delta15,27-3-hydroxyC46:2-[acp] + NADP(+)  (intracellular)
   Genes: MetaCyc_GI4W_1692_MONOMER

443. MNXR64035_i, EC 1.1.1.100
   H(+) + a cis-delta9-3-oxo-C28:1-[acp] + NADPH <-> a cis-delta9-3-hydroxyC28:1-[acp] + NADP(+)  (intracellular)
   Genes: MetaCyc_GI4W_1692_MONOMER

444. MNXR64025_i, EC 1.1.1.100
   H(+) + a cis,cis-delta17,35-3-oxo-C54:2-[acp] + NADPH <-> a cis,cis-delta17,35-3-hydroxyC54:2-[acp] + NADP(+)  (intracellular)
   Genes: MetaCyc_GI4W_1692_MONOMER

445. MNXR24132_i, EC 1.3.1.10
   H(+) + a trans-Δ3-cis-Δ5-dodecenoyl-[acp] + NADPH <-> a cis-Δ5-dodecenoyl-[acp] + NADP(+)  (intracellular)

446. MNXR37315_i, EC 2.3.1.41
   a 3-oxo-cis-Δ7-tetradecenoyl-[acp] + CO(2) + holo-[acyl-carrier protein] <-> a cis-Δ5-dodecenoyl-[acp] + a malonyl-[acp]  (intracellular)
   Genes: MetaCyc_GI4W_1694_MONOMER or MetaCyc_GI4W_1776_MONOMER or MetaCyc_GI4W_3552_MONOMER

447. MNXR64016_i, EC 2.3.1.179
   a cis,cis-delta13,31-C50:2-[acp] + a malonyl-[acp] <-> a cis,cis-delta15,33-3-oxo-C52:2-[acp] + CO(2) + holo-[acyl-carrier protein]  (intracellular)
   Genes: MetaCyc_GI4W_1690_MONOMER

448. MNXR64017_i, EC 1.1.1.100
   H(+) + a cis,cis-delta15,33-3-oxo-C52:2-[acp] + NADPH <-> a cis,cis-delta15,33-3-hydroxy C52:2-[acp] + NADP(+)  (intracellular)
   Genes: MetaCyc_GI4W_1692_MONOMER

449. MNXR64040_i, EC 1.1.1.100
   H(+) + a cis,cis-delta7,19-3-oxo-C38:2-[acp] + NADPH <-> a cis,cis-delta7,19-3-hydroxyC38:2-[acp] + NADP(+)  (intracellular)
   Genes: MetaCyc_GI4W_1692_MONOMER

450. MNXR37887_i, EC 3.1.2.14
   H2O + a palmitoyl-[acp] <-> H(+) + palmitate + holo-[acyl-carrier protein]  (intracellular)

451. MNXR63775_i, EC 3.1.2.14
   H2O + a stearoyl-[acp] <-> H(+) + stearate + holo-[acyl-carrier protein]  (intracellular)

452. MNXR64010_i, EC 2.3.1.179
   a cis,cis-delta11,29-C48:2-[acp] + a malonyl-[acp] <-> a cis,cis-delta13,31-3-oxo-C50:2-[acp] + CO(2) + holo-[acyl-carrier protein]  (intracellular)
   Genes: MetaCyc_GI4W_1690_MONOMER

453. MNXR47463_i, EC 2.3.1.41
   CO(2) + an acetoacetyl-[acp] + holo-[acyl-carrier protein] <-> acetyl-[acyl-carrier protein] + a malonyl-[acp]  (intracellular)
   Genes: MetaCyc_GI4W_1694_MONOMER or MetaCyc_GI4W_1776_MONOMER or MetaCyc_GI4W_3552_MONOMER

454. MNXR62388_i, EC 2.3.1.180
   a 3-oxo-glutaryl-[acp] methyl ester + CoA + CO(2) <-> a malonyl-[acp] + malonyl-CoA methyl ester  (intracellular)

455. MNXR24531_i, EC 2.3.1.41
   CoA + CO(2) + a 3-oxo-behenoyl-[acp] <-> icosanoyl-CoA(4-) + a malonyl-[acp]  (intracellular)
   Genes: MetaCyc_GI4W_1694_MONOMER or MetaCyc_GI4W_1776_MONOMER or MetaCyc_GI4W_3552_MONOMER

456. MNXR64033_i, EC 2.3.1.41
   a cis-delta7-C26:1-[acp] + a malonyl-[acp] <-> a cis-delta9-3-oxo-C28:1-[acp] + CO(2) + holo-[acyl-carrier protein]  (intracellular)
   Genes: MetaCyc_GI4W_1694_MONOMER or MetaCyc_GI4W_1776_MONOMER or MetaCyc_GI4W_3552_MONOMER

457. MNXR64038_i, EC 2.3.1.41
   a cis-docos-3-enoyl-[acp] + a malonyl-[acp] <-> a cis-delta5-3-oxo-C24:1-[acp] + CO(2) + holo-[acyl-carrier protein]  (intracellular)
   Genes: MetaCyc_GI4W_1694_MONOMER or MetaCyc_GI4W_1776_MONOMER or MetaCyc_GI4W_3552_MONOMER

458. MNXR64047_i, EC 2.3.1.41
   a cis-delta13-C32:1-[acp] + a malonyl-[acp] <-> a cis-delta15-3-oxo-C34:1-[acp] + CO(2) + holo-[acyl-carrier protein]  (intracellular)
   Genes: MetaCyc_GI4W_1694_MONOMER or MetaCyc_GI4W_1776_MONOMER or MetaCyc_GI4W_3552_MONOMER

459. MNXR64081_i, EC 2.3.1.179
   a cis,cis-delta3,21-C40:2-[acp] + a malonyl-[acp] <-> a cis,cis-delta5,23-3-oxo-C42:2-[acp] + CO(2) + holo-[acyl-carrier protein]  (intracellular)
   Genes: MetaCyc_GI4W_1690_MONOMER

460. MNXR38007_i, EC 2.3.1.51
   1-palmitoyl-sn-glycerol 3-phosphate + a palmitoyl-[acp] <-> dipalmitoyl phosphatidate + holo-[acyl-carrier protein]  (intracellular)
   Genes: MetaCyc_GI4W_2155_MONOMER

461. MNXR37884_i, EC 2.3.1.41
   CO(2) + a 3-oxo-myristoyl-[acp] + holo-[acyl-carrier protein] <-> a dodecanoyl-[acp] + a malonyl-[acp]  (intracellular)
   Genes: MetaCyc_GI4W_1694_MONOMER or MetaCyc_GI4W_1776_MONOMER or MetaCyc_GI4W_3552_MONOMER

462. MNXR37790_i
   a 3-oxo-petroslinoyl-[acp] + CO(2) + holo-[acyl-carrier protein] <-> a Δ4-hexadecenoyl-[acp] + a malonyl-[acp]  (intracellular)

463. MNXR37881_i, EC 2.3.1.41
   CO(2) + a 3-oxo-octanoyl-[acp] + holo-[acyl-carrier protein] <-> a malonyl-[acp] + a hexanoyl-[acp]  (intracellular)
   Genes: MetaCyc_GI4W_1694_MONOMER or MetaCyc_GI4W_1776_MONOMER or MetaCyc_GI4W_3552_MONOMER

464. MNXR64082_i, EC 2.3.1.179
   a cis,cis-delta11,29-3-oxo-C48:2-[acp] + CO(2) + holo-[acyl-carrier protein] <-> a cis,cis-delta9,27-C46:2-[acp] + a malonyl-[acp]  (intracellular)
   Genes: MetaCyc_GI4W_1690_MONOMER

465. MNXR64060_i, EC 2.3.1.179
   a cis,cis-delta13,25-C44:2-[acp] + a malonyl-[acp] <-> a cis,cis-delta15,27-3-oxo-C46:2-[acp] + CO(2) + holo-[acyl-carrier protein]  (intracellular)
   Genes: MetaCyc_GI4W_1690_MONOMER

466. MNXR37202_i, EC 2.3.1.-
   (KDO)2-(palmitoleoyl-myristoyl)-lipid A + holo-[acyl-carrier protein] <-> a myristoyl-[acp] + (KDO)2-(palmitoleoyl)-lipid IVA  (intracellular)
   Genes: MetaCyc_GI4W_2614_MONOMER

467. MNXR23953_i, EC 1.3.1.9
   H(+) + NADH(2-) + a trans tetradec-2-enoyl-[acp] <-> a myristoyl-[acp] + NAD(+)  (intracellular)